# beta-Alanine metabolism - Rhodopseudomonas palustris BisB5
KEGG pathway rpd00410
Organism: Rhodopseudomonas palustris BisB5 (Prokaryotes > Bacteria > Alphaproteobacteria > Rhodopseudomonas)
Genes are placed on KEGG's reference pathway by orthology. The organism may not use every step.
Class: Metabolism > Metabolism of other amino acids

Reactions
Propanoyl-CoA <=> Propenoyl-CoA. Electron-transferring flavoprotein + Propanoyl-CoA <=> Reduced electron-transferring flavoprotein + Propenoyl-CoA (R04432, EC 1.3.8.1). Catalysed by butyryl-CoA dehydrogenase: RPD_3106.
Propenoyl-CoA <=> 3-Hydroxypropionyl-CoA. 3-Hydroxypropionyl-CoA <=> Propenoyl-CoA + H2O (R03045, EC 4.2.1.17). Catalysed by enoyl-CoA hydratase: RPD_1908; 3-hydroxyacyl-CoA dehydrogenase / enoyl-CoA hydratase / 3-hydroxybutyryl-CoA epimerase: RPD_0807.
3-Oxopropanoate => Acetyl-CoA. 3-Oxopropanoate + CoA + NAD+ <=> Acetyl-CoA + CO2 + NADH + H+ (R00705, EC 1.2.1.18, 1.2.1.27). Catalysed by malonate-semialdehyde dehydrogenase (acetylating) / methylmalonate-semialdehyde dehydrogenase: RPD_3302.
3-Oxopropanoate => Acetyl-CoA. 3-Oxopropanoate + CoA + NADP+ <=> Acetyl-CoA + CO2 + NADPH + H+ (R00706, EC 1.2.1.18). Catalysed by malonate-semialdehyde dehydrogenase (acetylating) / methylmalonate-semialdehyde dehydrogenase: RPD_3302.
3-Oxopropanoate <=> beta-Alanine. L-Alanine + 3-Oxopropanoate <=> Pyruvate + beta-Alanine (R00907, EC 2.6.1.18). Catalysed by beta-alanine--pyruvate transaminase: RPD_1288.
beta-Alanine => Pantothenate. ATP + (R)-Pantoate + beta-Alanine <=> AMP + Diphosphate + Pantothenate (R02473, EC 6.3.2.1). Catalysed by pantoate--beta-alanine ligase: RPD_3063.
Malonyl-CoA => Acetyl-CoA. Malonyl-CoA <=> Acetyl-CoA + CO2 (R00233, EC 4.1.1.9). Catalysed by malonyl-CoA decarboxylase: RPD_0148.
3-Ureidopropionate <=> beta-Alanine. 3-Ureidopropionate + H2O <=> beta-Alanine + CO2 + Ammonia (R00905, EC 3.5.1.6). Catalysed by beta-ureidopropionase / N-carbamoyl-L-amino-acid hydrolase: RPD_1844.
3-Aminopropanal => beta-Alanine. 3-Aminopropanal + NAD+ + H2O <=> beta-Alanine + NADH + H+ (R00904, EC 1.2.1.3). Catalysed by aldehyde dehydrogenase (NAD+): RPD_2215.
4-Aminobutyraldehyde => 4-Aminobutanoate. 4-Aminobutyraldehyde + NAD+ + H2O <=> 4-Aminobutanoate + NADH + H+ (R02549, EC 1.2.1.3). Catalysed by aldehyde dehydrogenase (NAD+): RPD_2215.
